Cardiolipin Biosynthesis CL(a-13:0/i-19:0/18:2(9Z,11Z)/a-21:0)[rac] (SMP0523823)

Organism: Mus musculus
Category: Metabolite Pathway / Metabolic

Description
Cardiolipin (CL) is an important component of the inner mitochondrial membrane where it constitutes about 20% of the total lipid composition. It is essential for the optimal function of numerous enzymes that are involved in mitochondrial energy metabolism (Wikipedia). Cardiolipin biosynthesis occurs mainly in the mitochondria, but there also exists an alternative synthesis route for CDP-diacylglycerol that takes place in the endoplasmic reticulum. This second route may supplement this pathway. All membrane-localized enzymes are coloured dark green in the image. First, dihydroxyacetone phosphate (or glycerone phosphate) from glycolysis is used by the cytosolic enzyme glycerol-3-phosphate dehydrogenase [NAD(+)] to synthesize sn-glycerol 3-phosphate. Second, the mitochondrial outer membrane enzyme glycerol-3-phosphate acyltransferase esterifies an acyl-group to the sn-1 position of sn-glycerol 3-phosphate to form 1-acyl-sn-glycerol 3-phosphate (lysophosphatidic acid or LPA). Third, the enzyme 1-acyl-sn-glycerol-3-phosphate acyltransferase converts LPA into phosphatidic acid (PA or 1,2-diacyl-sn-glycerol 3-phosphate) by esterifying an acyl-group to the sn-2 position of the glycerol backbone. PA is then transferred to the inner mitochondrial membrane to continue cardiolipin synthesis. Fourth, magnesium-dependent phosphatidate cytidylyltransferase catalyzes the conversion of PA into CDP-diacylglycerol. Fifth, CDP-diacylglycerol--glycerol-3-phosphate 3-phosphatidyltransferase synthesizes phosphatidylglycerophosphate (PGP). Sixth, phosphatidylglycerophosphatase and protein-tyrosine phosphatase dephosphorylates PGP to form phosphatidylglycerol (PG). Last, cardiolipin synthase catalyzes the synthesis of cardiolipin by transferring a phosphatidyl group from a second CDP-diacylglycerol to PG. It requires a divalent metal cation cofactor.

References
PMID 3027100, PMID 3755721, PMID 3015943, PMID 1721057, PMID 16682971, PMID 16141072